Cardiolipin Biosynthesis CL(a-13:0/a-21:0/22:0/23:0) (SMP0369337)

Organism: Homo sapiens
Category: Metabolite Pathway / Metabolic

Description:
Cardiolipin (CL) is an important component of the inner mitochondrial membrane where it constitutes about 20% of the total lipid composition. It is essential for the optimal function of numerous enzymes that are involved in mitochondrial energy metabolism (Wikipedia). Cardiolipin biosynthesis occurs mainly in the mitochondria, but there also exists an alternative synthesis route for CDP-diacylglycerol that takes place in the endoplasmic reticulum. This second route may supplement this pathway. All membrane-localized enzymes are coloured dark green in the image. First, dihydroxyacetone phosphate (or glycerone phosphate) from glycolysis is used by the cytosolic enzyme glycerol-3-phosphate dehydrogenase [NAD(+)] to synthesize sn-glycerol 3-phosphate. Second, the mitochondrial outer membrane enzyme glycerol-3-phosphate acyltransferase esterifies an acyl-group to the sn-1 position of sn-glycerol 3-phosphate to form 1-acyl-sn-glycerol 3-phosphate (lysophosphatidic acid or LPA). Third, the enzyme 1-acyl-sn-glycerol-3-phosphate acyltransferase converts LPA into phosphatidic acid (PA or 1,2-diacyl-sn-glycerol 3-phosphate) by esterifying an acyl-group to the sn-2 position of the glycerol backbone. PA is then transferred to the inner mitochondrial membrane to continue cardiolipin synthesis. Fourth, magnesium-dependent phosphatidate cytidylyltransferase catalyzes the conversion of PA into CDP-diacylglycerol. Fifth, CDP-diacylglycerol--glycerol-3-phosphate 3-phosphatidyltransferase synthesizes phosphatidylglycerophosphate (PGP). Sixth, phosphatidylglycerophosphatase and protein-tyrosine phosphatase dephosphorylates PGP to form phosphatidylglycerol (PG). Last, cardiolipin synthase catalyzes the synthesis of cardiolipin by transferring a phosphatidyl group from a second CDP-diacylglycerol to PG. It requires a divalent metal cation cofactor.

Proteins:
Glycerol-3-phosphate dehydrogenase [NAD(+)], cytoplasmic (GPD1, P21695); 1-Acyl-sn-glycerol-3-phosphate acyltransferase epsilon (AGPAT5, Q9NUQ2); Phosphatidate cytidylyltransferase 2 (CDS2, O95674); CDP-diacylglycerol--glycerol-3-phosphate 3-phosphatidyltransferase, mitochondrial (PGS1, Q32NB8); Phosphatidylglycerophosphatase and protein-tyrosine phosphatase 1 (PTPMT1, Q8WUK0); Cardiolipin synthase (CRLS1, Q9UJA2); Glycerol-3-phosphate acyltransferase

Genes in the diagram:
GPAM

Metabolites:
Anteisoheneicosanoyl-CoA; Anteisotridecanoyl-CoA; CDP-DG(a-13:0/a-21:0); Coenzyme A; Cytidine monophosphate; Cytidine triphosphate; Dihydroxyacetone phosphate; Glycerol 3-phosphate; Hydrogen Ion; LysoPA(a-13:0/0:0); NAD; NADH; PA(a-13:0/a-21:0); PG(16:0/16:0); PGP(a-13:0/a-21:0); Phosphate; Pyrophosphate; Water

Reactions among these elements:
1. Dihydroxyacetone phosphate + NADH => Glycerol 3-phosphate + NAD; enzyme: Glycerol-3-phosphate dehydrogenase [NAD(+)], cytoplasmic (GPD1)
2. Anteisotridecanoyl-CoA + Glycerol 3-phosphate => Coenzyme A + LysoPA(a-13:0/0:0); enzyme: Glycerol-3-phosphate acyltransferase (GPAM)
3. LysoPA(a-13:0/0:0) + Anteisoheneicosanoyl-CoA => PA(a-13:0/a-21:0) + Coenzyme A; enzyme: 1-Acyl-sn-glycerol-3-phosphate acyltransferase epsilon (AGPAT5)
4. Cytidine triphosphate + PA(a-13:0/a-21:0) => Pyrophosphate + CDP-DG(a-13:0/a-21:0); enzyme: Phosphatidate cytidylyltransferase 2 (CDS2)
5. CDP-DG(a-13:0/a-21:0) + Glycerol 3-phosphate => PGP(a-13:0/a-21:0) + Cytidine monophosphate; enzyme: CDP-diacylglycerol--glycerol-3-phosphate 3-phosphatidyltransferase, mitochondrial (PGS1)

References:
PMID 16678169, PMID 21173190, PMID 22409430, PMID 18238778, PMID 16460752, PMID 24549054, PMID 7772607, PMID 14702039, PMID 17974005